One carbon pool by folate in an organism or community that the file does not name
Subsystem of iCTH736 (maranasgroup/iCTH669), a genome-scale metabolic model of an organism or community that the file does not name. It holds 5 reactions and 4 genes.
The model file names no subsystems; reactions are grouped by the subsystem or pathway that their identifiers have in BiGG, VMH, KEGG or MetaCyc, so a group may be only a fragment of its pathway.

1. 5-Formyltetrahydrofolate cyclo-ligase (ADP-forming) (FTCL), EC 6.3.3.2
   5 Formyltetrahydrofolate c + ATP_c => ADP_c + 5 10 Methenyltetrahydrofolate c + Phosphate_c  (cytosol)
   Genes: CLO1313_RS04920_CDS_1

2. N2-Formyl-N1-(5-phospho-D-ribosyl)glycinamide formyltransferase, chloroplast (FGFTh), EC 2.1.2.2
   GAR_c + H2O_c + 5 10 Methenyltetrahydrofolate c => N Formyl GAR c + 2 H plus c + Tetrahydrofolate_c  (cytosol)
   Genes: CLO1313_RS05155_CDS_1

3. Dihydrofolate reductase (NAD+) (DHFR2i), EC 1.5.1.3
   Dihydrofolate_c + H plus c + NADH_c => NAD_c + Tetrahydrofolate_c  (cytosol)
   Genes: CLO1313_RS05255_CDS_1

4. 5-methyltetrahydrofolate:NADP+ oxidoreductase (MTHFO_nadp), EC 1.5.1.20
   H plus c + 5 10 Methylenetetrahydrofolate c + NADPH_c => 5 Methyltetrahydrofolate c + NADP_c  (cytosol)
   Genes: CLO1313_RS10810_CDS_1

5. 5-methyltetrahydrofolate:NAD+ oxidoreductase (MTHFO), EC 1.5.1.20
   H plus c + 5 10 Methylenetetrahydrofolate c + NADH_c => 5 Methyltetrahydrofolate c + NAD_c  (cytosol)
   Genes: CLO1313_RS10810_CDS_1